One subsystem of AGORA2 Enterococcus faecium 9830512 2, a genome-scale metabolic model of Enterococcus faecium 9830512 2, version 2.01: 4 reactions and 4 genes.

reaction | equation | compartment | EC | gene rule | PMID
Adenine Phosphoribosyltransferase | Adenine + 5-Phospho-alpha-D-ribose 1-diphosphate → AMP + Diphosphate | cytosol | 2.4.2.7, 2.4.2.8 | SGK_RS12455 | -
Guanine Phosphoribosyltransferase | Guanine + 5-Phospho-alpha-D-ribose 1-diphosphate → GMP + Diphosphate | cytosol | 2.4.2.22, 2.4.2.7, 2.4.2.8 | SGK_RS06085 | -
Hypoxanthine Phosphoribosyltransferase (Hypoxanthine) | Hypoxanthine + 5-Phospho-alpha-D-ribose 1-diphosphate → IMP + Diphosphate | cytosol | 2.4.2.8 | SGK_RS06085 | -
uracil phosphoribosyltransferase | 5-Phospho-alpha-D-ribose 1-diphosphate + uracil → Diphosphate + UMP | cytosol | 2.4.2.9 | (SGK_RS12250 or SGK_RS07290) and SGK_RS12250 | -

Genes: SGK_RS12455, SGK_RS06085, SGK_RS12250, SGK_RS07290

Subsystem: Nucleotide salvage pathway